AGORA2 Klebsiella pneumoniae subsp pneumoniae 1084: Plant polysaccharide degradation
Organism: Klebsiella pneumoniae subsp pneumoniae 1084
10 reactions and 9 genes.
Reactions are grouped by the subsystem they have in other AGORA2 strains.

1. UDP-apiose:apigenin 7-O-beta-D-glucoside 2-O-beta-D-apiofuranosyltransferase
   Apigenin 7-O-beta-D-glucoside + UDP-apiose ⇌ Apigenin 7-O-[beta-D-apiosyl-(1->2)-beta-D-glucoside] + proton + UDP  (cytoplasm)
   Genes: A79E_RS20165

2. arabinotriose arabinosidase, periplasmatic
   Arabinotriose + 2 Water → 3 L-arabinose  (periplasm)

3. ATP:L-arabinose 1-phosphotransferase
   L-arabinose + ATP ⇌ ADP + beta-L-Arabinose 1-phosphate  (cytoplasm)
   Genes: WP_002882885.1 or A79E_RS25615

4. a-galactosidase (stachyose), EC 3.2.1.22
   Water + Stachyose ⇌ D-Galactose + Raffinose  (cytoplasm)
   Genes: A79E_RS25665 or WP_012737096.1 or A79E_RS24120
   MetaNetX MNXR35877

5. Raffinose galactohydrolase, EC 3.2.1.22
   Water + Raffinose → D-Galactose + Sucrose  (cytoplasm)
   Genes: A79E_RS24120 or WP_012737096.1 or A79E_RS25665
   MetaNetX MNXR32322

6. sucrose hydrolyzing enzyme, EC 3.2.1.26
   Water + Sucrose → D-Fructose + D-glucose  (cytoplasm)
   MetaNetX MNXR93687

7. raffinose hydrolyzing enzyme, EC 3.2.1.26
   Water + Raffinose → D-Fructose + Melibiose  (cytoplasm)
   MetaNetX MNXR84097

8. a-galactosidase (melibiose), EC 3.2.1.22
   Water + Melibiose → D-Galactose + D-glucose  (cytoplasm)
   Genes: A79E_RS25665 or WP_012737096.1 or A79E_RS24120
   MetaNetX MNXR93706

9. Vicianin hydrolase
   Benzaldehyde cyanohydrin + Vicianose ⇌ Water + (R)-Vicianin  (cytoplasm)
   Genes: A79E_RS13070 or A79E_RS00495 or A79E_RS00105

10. Xylotetraose degradation
   4 Water + Xylooligosaccharide, xylotetraose → 4 aldehydo-D-xylose  (cytoplasm)

Genes: A79E_RS20165, WP_002882885.1, A79E_RS25615, A79E_RS25665, WP_012737096.1, A79E_RS24120, A79E_RS13070, A79E_RS00495, A79E_RS00105